Carbon fixation in photosynthetic organisms in Helicobacter pylori (strain 908)
Subsystem of Path2Models BMID000000142640, a genome-scale metabolic model of Helicobacter pylori (strain 908). It holds 13 reactions and 11 genes.
The model assigns no subsystems; reactions are grouped by the KEGG pathway of their KEGG reaction, so a group may be only a fragment of its pathway. Arrows are two-way because the pipeline did not curate directions.

- D-fructofuranose 1,6-bisphosphate(4-) ⇌ D-glyceraldehyde 3-phosphate + glycerone phosphate in the intracellular. D-fructose-1,6-bisphosphate D-glyceraldehyde-3-phosphate-lyase (glycerone-phosphate-forming) (EC 4.1.2.13), encoded by hp908_0184.
- H(+) + NADH(2-) + 3-phosphonato-D-glyceroyl phosphate(4-) ⇌ D-glyceraldehyde 3-phosphate + NAD(+) + phosphate in the intracellular. D-glyceraldehyde-3-phosphate:NAD+ oxidoreductase (phosphorylating) (EC 1.2.1.12, 1.2.1.13, 1.2.1.59), encoded by hp908_0934 or hp908_1348.
- glycerone phosphate ⇌ D-glyceraldehyde 3-phosphate in the intracellular. D-glyceraldehyde-3-phosphate aldose-ketose-isomerase (EC 5.3.1.1), encoded by hp908_0203.
- sedoheptulose 7-phosphate(2-) + D-glyceraldehyde 3-phosphate ⇌ D-xylulose 5-phosphate(2-) + D-ribose 5-phosphate in the intracellular. Sedoheptulose-7-phosphate:D-glyceraldehyde-3-phosphate glycolaldehyde transferase (EC 2.2.1.1), encoded by hp908_0372.
- D-ribulose 5-phosphate(2-) ⇌ D-ribose 5-phosphate in the intracellular. D-ribose-5-phosphate aldose-ketose-isomerase (EC 5.3.1.20, 5.3.1.6), encoded by hp908_0581.
- D-xylulose 5-phosphate(2-) ⇌ D-ribulose 5-phosphate(2-) in the intracellular. D-Ribulose-5-phosphate 3-epimerase (EC 5.1.3.1), encoded by hp908_1543.
- D-xylulose 5-phosphate(2-) + D-erythrose 4-phosphate(2-) ⇌ D-glyceraldehyde 3-phosphate + beta-D-fructofuranose 6-phosphate(2-) in the intracellular. D-Fructose 6-phosphate:D-glyceraldehyde-3-phosphate glycolaldehyde transferase (EC 2.2.1.1), encoded by hp908_0372.
- H(+) + 3-phosphonato-D-glyceroyl phosphate(4-) + NADPH ⇌ NADP(+) + D-glyceraldehyde 3-phosphate + phosphate in the intracellular. D-glyceraldehyde-3-phosphate:NADP+ oxidoreductase (phosphorylating) (EC 1.2.1.13, 1.2.1.59), encoded by hp908_0934 or hp908_1348.
- H2O + D-fructofuranose 1,6-bisphosphate(4-) ⇌ beta-D-fructofuranose 6-phosphate(2-) + phosphate in the intracellular. D-Fructose-1,6-bisphosphate 1-phosphohydrolase (EC 3.1.3.11), encoded by hp908_1544.
- D-erythrose 4-phosphate(2-) + glycerone phosphate ⇌ sedoheptulose 1,7-bisphosphate(4-) in the intracellular. Sedoheptulose 1,7-bisphosphate D-glyceraldehyde-3-phosphate-lyase (EC 4.1.2.-, 4.1.2.13), encoded by hp908_0184.
- 3-phosphonato-D-glyceroyl phosphate(4-) + ADP ⇌ 3-phospho-D-glycerate + ATP in the intracellular. ATP:3-phospho-D-glycerate 1-phosphotransferase (EC 2.7.2.3), encoded by hp908_1347.
- oxaloacetate + L-glutamate ⇌ 2-oxoglutarate + L-aspartate(1-) in the intracellular. L-Aspartate:2-oxoglutarate aminotransferase (EC 2.6.1.1), encoded by hp908_0683.
- pyruvate + L-glutamate ⇌ 2-oxoglutarate + L-alanine zwitterion in the intracellular. L-Alanine:2-oxoglutarate aminotransferase (EC 2.6.1.2), encoded by hp908_1530 or hp908_0683.